Model Exported from COBRA Toolbox (hongzhonglu/yeast_GEM_multi_omics_analysis): Transport [c, m]
Organism: Saccharomyces cerevisiae S288C
112 reactions and 26 genes.

1. 3-hexaprenyl-4,5-dihydroxybenzoate transport (r_1100)
   3-hexaprenyl-4,5-dihydroxybenzoic acid (s_0212) <=> 3-hexaprenyl-4,5-dihydroxybenzoic acid (s_0213)  (cytoplasm)

2. ADP/ATP transporter (r_1110)
   ADP (s_0394) + ATP (s_0437) <=> ADP (s_0397) + ATP (s_0434)  (cytoplasm)
   Genes: PET9 [YBL030C] or AAC3 [YBR085W] or AAC1 [YMR056C]

3. coenzyme A transport (r_1129)
   coenzyme A (s_0529) => coenzyme A (s_0532)  (cytoplasm)
   Genes: LEU5 [YHR002W]

4. D-lactate transport (r_1137)
   (R)-lactate (s_0025) + H+ (s_0794) => (R)-lactate (s_0027) + H+ (s_0799)  (cytoplasm)

5. D-lactate/pyruvate antiport (r_1138)
   (R)-lactate (s_0025) + pyruvate (s_1401) <=> (R)-lactate (s_0027) + pyruvate (s_1399)  (cytoplasm)

6. GTP/GDP translocase (r_1175)
   GDP (s_0741) + GTP (s_0785) + H+ (s_0794) => GDP (s_0739) + GTP (s_0786) + H+ (s_0799)  (cytoplasm)
   Genes: GGC1 [YDL198C]

7. iron (II) transport (r_1179)
   iron(2+) (s_0924) => iron(2+) (s_0926)  (cytoplasm)
   Genes: MRS3 [YJL133W] or MRS4 [YKR052C]

8. isopentenyl diphosphate transport (r_1182)
   isopentenyl diphosphate (s_0943) <=> isopentenyl diphosphate (s_0945)  (cytoplasm)

9. L-glutamate transport (r_1194)
   L-glutamate (s_0991) => L-glutamate (s_0993)  (cytoplasm)
   Genes: AGC1 [YPR021C]

10. malate transport (r_1226)
   (S)-malate (s_0066) + phosphate (s_1326) => (S)-malate (s_0068) + phosphate (s_1322)  (cytoplasm)
   Genes: DIC1 [YLR348C]

11. NAD transport (r_1229)
   NAD (s_1198) => NAD (s_1200)  (cytoplasm)
   Genes: YEA6 [YEL006W] or YIA6 [YIL006W]

12. NAD transport (r_1230)
   dAMP (s_0585) + NAD (s_1198) => dAMP (s_0584) + NAD (s_1200)  (cytoplasm)
   Genes: YIA6 [YIL006W]

13. NAD transport (r_1231)
   AMP (s_0424) + NAD (s_1198) => AMP (s_0423) + NAD (s_1200)  (cytoplasm)
   Genes: YIA6 [YIL006W]

14. NAD transport (r_1232)
   dGMP (s_0616) + NAD (s_1198) => dGMP (s_0615) + NAD (s_1200)  (cytoplasm)
   Genes: YIA6 [YIL006W]

15. ornithine transport (r_1237)
   H+ (s_0794) + ornithine (s_1268) => H+ (s_0799) + ornithine (s_1266)  (cytoplasm)
   Genes: ORT1 [YOR130C]

16. oxaloacetate transport (r_1239)
   H+ (s_0794) + oxaloacetate (s_1271) => H+ (s_0799) + oxaloacetate (s_1273)  (cytoplasm)
   Genes: OAC1 [YKL120W]

17. pentaprenyl diphosphate transport (r_1242)
   pentaprenyl diphosphate (s_1311) <=> pentaprenyl diphosphate (s_1313)  (cytoplasm)

18. phosphate transport (r_1245)
   H+ (s_0794) + phosphate (s_1322) => H+ (s_0799) + phosphate (s_1326)  (cytoplasm)
   Genes: PIC2 [YER053C] or MIR1 [YJR077C]

19. S-adenosyl-L-methionine transport (r_1256)
   S-adenosyl-L-methionine (s_1416) <=> S-adenosyl-L-methionine (s_1419)  (cytoplasm)
   Genes: PET8 [YNL003C]

20. succinate transport (r_1264)
   phosphate (s_1326) + succinate (s_1458) => phosphate (s_1322) + succinate (s_1460)  (cytoplasm)
   Genes: DIC1 [YLR348C]

21. succinate-fumarate transport (r_1265)
   fumarate (s_0727) + succinate (s_1458) => fumarate (s_0725) + succinate (s_1460)  (cytoplasm)
   Genes: SFC1 [YJR095W]

22. 2-dehydro-3-deoxy-D-arabino-heptonate7-phohsphate transport (r_1567)
   7-phospho-2-dehydro-3-deoxy-D-arabino-heptonic acid (s_0349) <=> 7-phospho-2-dehydro-3-deoxy-D-arabino-heptonic acid (s_0350)  (cytoplasm)

23. 2-dehydropantoate transport (r_1568)
   2-dehydropantoate (s_0149) <=> 2-dehydropantoate (s_0150)  (cytoplasm)

24. 2-isopropylmalate transport (r_1574)
   2-isopropylmalate (s_0162) <=> 2-isopropylmalate (s_0164)  (cytoplasm)
   Genes: OAC1 [YKL120W]

25. 2-methyl-1-butanol transport (r_1576)
   2-methylbutanol (s_0169) <=> 2-methylbutanol (s_0171)  (cytoplasm)

26. 2-methylbutanal transport (r_1579)
   2-methylbutanal (s_0166) <=> 2-methylbutanal (s_0168)  (cytoplasm)

27. 2-methylpropanal transport (r_1583)
   isobutyraldehyde (s_0937) <=> isobutyraldehyde (s_0939)  (cytoplasm)

28. 2-oxobutanoate transporter (r_1585)
   2-oxobutanoate (s_0178) <=> 2-oxobutanoate (s_0179)  (cytoplasm)
   Genes: AQR1 [YNL065W] or JEN1 [YKL217W]

29. 2-phenylethanol transport (r_1591)
   2-phenylethanol (s_0187) <=> 2-phenylethanol (s_0185)  (cytoplasm)

30. 3-carboxy-4-methyl-2-oxopentanoate transport (r_1595)
   (2S)-2-isopropyl-3-oxosuccinate (s_0010) <=> (2S)-2-isopropyl-3-oxosuccinate (s_0011)  (cytoplasm)

31. 3-methyl-2-oxopentanoate transport (r_1596)
   (S)-3-methyl-2-oxopentanoate (s_0056) <=> (S)-3-methyl-2-oxopentanoate (s_0060)  (cytoplasm)

32. 3-methylbutanal transport (r_1600)
   3-methylbutanal (s_0234) <=> 3-methylbutanal (s_0236)  (cytoplasm)
   Note: MetaNetX ID curated (PR #220)

33. 3-octaprenyl-4-hydroxybenzoate transport (r_1601)
   3-hexaprenyl-4-hydroxybenzoic acid (s_0215) <=> 3-hexaprenyl-4-hydroxybenzoic acid (s_0216)  (cytoplasm)

34. 4-aminobenzoate transport (r_1606)
   4-aminobenzoate (s_0271) <=> 4-aminobenzoate (s_0273)  (cytoplasm)

35. 4-aminobutanal transport (r_1607)
   4-aminobutanal (s_0274) <=> 4-aminobutanal (s_0275)  (cytoplasm)

36. 4-aminobutyrate transport (r_1608)
   gamma-aminobutyrate (s_0734) <=> gamma-aminobutyrate (s_0738)  (cytoplasm)

37. 4-hydroxy-2-oxoglutarate transport (r_1609)
   4-hydroxy-2-oxoglutarate (s_0282) <=> 4-hydroxy-2-oxoglutarate (s_0283)  (cytoplasm)

38. 4-hydroxybenzoate transport (r_1611)
   4-hydroxybenzoate (s_0286) <=> 4-hydroxybenzoate (s_0287)  (cytoplasm)

39. 5-aminolevulinate transport (r_1622)
   5-aminolevulinate (s_0315) <=> 5-aminolevulinate (s_0317)  (cytoplasm)

40. acetaldehyde transport (r_1632)
   acetaldehyde (s_0361) <=> acetaldehyde (s_0359)  (cytoplasm)

41. adenine transport (r_1640)
   adenine (s_0383) <=> adenine (s_0385)  (cytoplasm)

42. adenosine 3',5'-bisphosphate transport (r_1642)
   adenosine 3',5'-bismonophosphate (s_0390) <=> adenosine 3',5'-bismonophosphate (s_0392)  (cytoplasm)
   Genes: MRX21 [YPR011C]

43. asparagine transport (r_1658)
   L-asparagine (s_0969) => L-asparagine (s_0971)  (cytoplasm)
   Genes: GNP1 [YDR508C]

44. CO2 transport (r_1696)
   carbon dioxide (s_0456) <=> carbon dioxide (s_0460)  (cytoplasm)

45. D-erythrose 4-phosphate transport (r_1708)
   D-erythrose 4-phosphate (s_0551) <=> D-erythrose 4-phosphate (s_0552)  (cytoplasm)

46. dhnpt transport (r_1738)
   7,8-dihydroneopterin (s_0343) <=> 7,8-dihydroneopterin (s_0344)  (cytoplasm)

47. dihydrofolate transport (r_1743)
   dihydrofolic acid (s_0625) <=> dihydrofolic acid (s_0626)  (cytoplasm)

48. dihydropteroate transport (r_1745)
   7,8-dihydropteroate (s_0347) <=> 7,8-dihydropteroate (s_0348)  (cytoplasm)
   Note: MetaNetX ID curated (PR #220)

49. dihydroxyacetone phosphate transport (r_1746)
   dihydroxyacetone phosphate (s_0632) <=> dihydroxyacetone phosphate (s_0629)  (cytoplasm)

50. ethanol transport, mitochondrial (r_1763)
   ethanol (s_0680) <=> ethanol (s_0682)  (cytoplasm)

51. farnesyl diphosphate transport (r_1766)
   farnesyl diphosphate (s_0190) <=> farnesyl diphosphate (s_0191)  (cytoplasm)

52. formate transport (r_1794)
   formate (s_0724) => formate (s_0722)  (cytoplasm)

53. glycerol-3-phosphate shuttle (r_1809)
   glycerol 3-phosphate (s_0767) <=> glycerol 3-phosphate (s_0770)  (cytoplasm)

54. glycine transport (r_1811)
   L-glycine (s_1003) <=> L-glycine (s_1005)  (cytoplasm)
   Genes: YMC1 [YPR058W]

55. glycoaldehyde transport (r_1812)
   glycolaldehyde (s_0775) <=> glycolaldehyde (s_0777)  (cytoplasm)

56. guanine transport (r_1819)
   guanine (s_0787) <=> guanine (s_0789)  (cytoplasm)

57. guanosine transport (r_1822)
   guanosine (s_0790) => guanosine (s_0792)  (cytoplasm)

58. hydroxymethylglutaryl-CoA transport (r_1840)
   3-hydroxy-3-methylglutaryl-CoA (s_0218) <=> 3-hydroxy-3-methylglutaryl-CoA (s_0221)  (cytoplasm)

59. indole-3-acetaldehyde transport (r_1844)
   indol-3-ylacetaldehyde (s_0850) <=> indol-3-ylacetaldehyde (s_0852)  (cytoplasm)

60. indole-3-acetate transport (r_1846)
   indole-3-acetate (s_0853) <=> indole-3-acetate (s_0854)  (cytoplasm)

61. isoamyl alcohol transport (r_1864)
   isoamylol (s_0929) <=> isoamylol (s_0931)  (cytoplasm)

62. isobutyl alcohol transport (r_1869)
   isobutanol (s_0932) <=> isobutanol (s_0934)  (cytoplasm)

63. L-alanine transport (r_1874)
   L-alanine (s_0957) => L-alanine (s_0955)  (cytoplasm)

64. L-erythro-4-hydroxyglutamate transport (r_1884)
   erythro-4-hydroxy-L-glutamic acid (s_0677) <=> erythro-4-hydroxy-L-glutamic acid (s_0678)  (cytoplasm)

65. L-isoleucine transport (r_1898)
   L-isoleucine (s_1018) => L-isoleucine (s_1016)  (cytoplasm)

66. L-proline transport (r_1905)
   L-proline (s_1035) <=> L-proline (s_1037)  (cytoplasm)

67. methionine transport (r_1935)
   L-methionine (s_1031) => L-methionine (s_1029)  (cytoplasm)
   Genes: GNP1 [YDR508C]

68. NH3 transport (r_1965)
   ammonium (s_0419) <=> ammonium (s_0421)  (cytoplasm)

69. O2 transport (r_1978)
   oxygen (s_1275) <=> oxygen (s_1278)  (cytoplasm)

70. panthetheine 4'-phosphate transport (r_1996)
   pantetheine 4'-phosphate (s_1307) <=> pantetheine 4'-phosphate (s_1308)  (cytoplasm)

71. phenylacetaldehyde transport (r_2003)
   phenylacetaldehyde (s_1318) <=> phenylacetaldehyde (s_1320)  (cytoplasm)

72. phenylalanine transport (r_2004)
   L-phenylalanine (s_1032) => L-phenylalanine (s_1034)  (cytoplasm)

73. protoporphyrinogen IX transport (r_2022)
   protoporphyrinogen (s_1384) <=> protoporphyrinogen (s_1385)  (cytoplasm)

74. PRPP transport (r_2023)
   PRPP (s_1386) <=> PRPP (s_1387)  (cytoplasm)

75. pyrophosphate transport (r_2032)
   diphosphate (s_0633) <=> diphosphate (s_0636)  (cytoplasm)

76. quinolinate transport (r_2036)
   quinolinate (s_1403) <=> quinolinate (s_1404)  (cytoplasm)

77. riboflavin transport (r_2039)
   riboflavin (s_1405) => riboflavin (s_1407)  (cytoplasm)

78. S-adenosyl-L-homocysteine transport (r_2042)
   S-adenosyl-L-homocysteine (s_1413) <=> S-adenosyl-L-homocysteine (s_1415)  (cytoplasm)

79. serine transport (r_2045)
   L-serine (s_1039) <=> L-serine (s_1042)  (cytoplasm)
   Genes: GNP1 [YDR508C]

80. threonine transport (r_2072)
   L-threonine (s_1045) => L-threonine (s_1047)  (cytoplasm)
   Genes: GNP1 [YDR508C]

81. tryptophan transport (r_2082)
   L-tryptophan (s_1048) => L-tryptophan (s_1050)  (cytoplasm)

82. tryptophol transport (r_2085)
   tryptophol (s_1529) <=> tryptophol (s_1531)  (cytoplasm)

83. tyrosine transport (r_2086)
   L-tyrosine (s_1051) => L-tyrosine (s_1053)  (cytoplasm)

84. valine transport (r_2093)
   L-valine (s_1056) <=> L-valine (s_1058)  (cytoplasm)

85. water diffusion (r_2096)
   H2O (s_0803) <=> H2O (s_0807)  (cytoplasm)

86. proton leak (r_2129)
   H+ (s_0794) => H+ (s_0799)  (cytoplasm)

87. heme a transport (r_4040)
   heme a (s_0811) <=> heme a (s_3714)  (cytoplasm)

88. N-acetyl-L-glutamate transport (r_4476)
   N-acetyl-L-glutamate (s_4173) <=> N-acetyl-L-glutamate (s_1192)  (cytoplasm)
   Note: added after the Biolog update (PR #149); N-acetyl-L-glutamate_N Source

89. nicotinate transport (r_4605)
   H+ (s_0794) + nicotinate (s_1219) <=> H+ (s_0799) + nicotinate (s_1221)  (cytoplasm)

90. propionyl-CoA transport (r_4608)
   ATP + H2O + propionyl-CoA => ADP + H+ + phosphate + propionyl-CoA  (cytoplasm)
   Note: added after Gapfilling (PR #185); unknown transporter

91. oleate transport (r_4613)
   oleate (s_1260) <=> oleate (s_3677)  (cytoplasm)

92. L-glutamine transport (r_4615)
   L-glutamine (s_0999) <=> L-glutamine (s_3755)  (cytoplasm)

93. O-acetyl-L-serine transport (r_4621)
   O-acetyl-L-serine (s_1234) <=> O-acetyl-L-serine (s_3905)  (cytoplasm)

94. hydrogen sulfide transport (r_4622)
   hydrogen sulfide (s_0841) <=> hydrogen sulfide (s_3906)  (cytoplasm)

95. L-cysteinylglycine transport (r_4623)
   H+ (s_0794) + L-cysteinylglycine (s_0983) <=> H+ (s_0799) + L-cysteinylglycine (s_3925)  (cytoplasm)

96. thiosulfate transport (r_4625)
   thiosulfate (s_4113) <=> thiosulfate (s_4010)  (cytoplasm)

97. sulphite transport (r_4626)
   sulphite (s_1469) <=> sulphite (s_4011)  (cytoplasm)

98. ethyl hexanoate transport, mitochondrial (r_4634)
   ethyl hexanoate (s_4212) <=> ethyl hexanoate (s_4221)  (cytoplasm)
   Note: added for FA ester pathways (PR #190)

99. ethyl octanoate transport, mitochondrial (r_4635)
   ethyl octanoate (s_4214) <=> ethyl octanoate (s_4222)  (cytoplasm)
   Note: added for FA ester pathways (PR #190)

100. ethyl butanoate transport, mitochondrial (r_4636)
   ethyl butanoate (s_4216) <=> ethyl butanoate (s_4223)  (cytoplasm)
   Note: added for FA ester pathways (PR #190)

101. hexyl acetate transport, mitochondrial (r_4637)
   hexyl acetate (s_4218) => hexyl acetate (s_4224)  (cytoplasm)
   Note: added for FA ester pathways (PR #190)

102. ethyl decanoate transport, mitochondrial (r_4638)
   ethyl decanoate (s_4220) => ethyl decanoate (s_4225)  (cytoplasm)
   Note: added for FA ester pathways (PR #190)

103. ethyl acetate transport, mitochondrial (r_4650)
   ethyl acetate (s_4231) => ethyl acetate (s_0685)  (cytoplasm)
   Note: added for FA ester pathways (PR #190)

104. 1-propyl alcohol transport, mitochondrial (r_4655)
   propanol (s_4235) <=> propanol (s_4233)  (cytoplasm)
   Note: added for FA ester pathways (PR #190)

105. methionol transport, mitochondrial (r_4664)
   methionol (s_4241) <=> methionol (s_4239)  (cytoplasm)
   Note: added for FA ester pathways (PR #190)

106. tyrosol transport, mitochondrial (r_4673)
   tyrosol (s_4247) <=> tyrosol (s_4245)  (cytoplasm)
   Note: added for FA ester pathways (PR #190)

107. ethyl propionate transport, mitochondrial (r_4697)
   ethyl propionate (s_4253) <=> ethyl propionate (s_4261)  (cytoplasm)
   Note: added for FA ester pathways (PR #190)

108. polyphosphate transport, c-m (r_4745)
   H+ (s_0794) + polyphosphate (s_4018) <=> H+ (s_0799) + polyphosphate (s_4291)  (cytoplasm)
   Note: Volatile esters and polyphosphate curation (PR #337)

109. 2-oxoadipate and 2-oxoglutarate transport (r_1099)
   2-oxoadipic acid (s_0177) + 2-oxoglutarate (s_0180) <=> 2-oxoadipic acid (s_0176) + 2-oxoglutarate (s_0182)  (cytoplasm)
   Genes: ODC2 [YOR222W] or ODC1 [YPL134C]

110. AKG transporter, mitochonrial (r_1112)
   2-oxoglutarate (s_0180) + citrate (s_0524) <=> 2-oxoglutarate (s_0182) + citrate (s_0522)  (cytoplasm)
   Genes: YHM2 [YMR241W]

111. oxoglutarate/malate exchange (r_2132)
   (S)-malate (s_0066) + 2-oxoglutarate (s_0182) => (S)-malate (s_0068) + 2-oxoglutarate (s_0180)  (cytoplasm)
   Genes: ODC2 [YOR222W] or ODC1 [YPL134C]

112. citrate transport (r_1127)
   citrate (s_0522) + phosphoenolpyruvate (s_1361) <=> citrate (s_0524) + phosphoenolpyruvate (s_1360)  (cytoplasm)
   Genes: CTP1 [YBR291C]

Genes: ODC2, ODC1, PET9, AAC3, AAC1, YHM2, CTP1, LEU5, GGC1, MRS3, MRS4, AGC1, DIC1, YEA6, YIA6, ORT1, OAC1, PIC2, MIR1, PET8, SFC1, AQR1, JEN1, MRX21, GNP1, YMC1